# Cardiolipin Biosynthesis CL(8:0/19:0/20:0/i-21:0) (SMP0327762)

Organism: Mus musculus
Category: Metabolite Pathway / Metabolic

## Description
Cardiolipin (CL) is an important component of the inner mitochondrial membrane where it constitutes about 20% of the total lipid composition. It is essential for the optimal function of numerous enzymes that are involved in mitochondrial energy metabolism (Wikipedia). Cardiolipin biosynthesis occurs mainly in the mitochondria, but there also exists an alternative synthesis route for CDP-diacylglycerol that takes place in the endoplasmic reticulum. This second route may supplement this pathway. All membrane-localized enzymes are coloured dark green in the image. First, dihydroxyacetone phosphate (or glycerone phosphate) from glycolysis is used by the cytosolic enzyme glycerol-3-phosphate dehydrogenase [NAD(+)] to synthesize sn-glycerol 3-phosphate. Second, the mitochondrial outer membrane enzyme glycerol-3-phosphate acyltransferase esterifies an acyl-group to the sn-1 position of sn-glycerol 3-phosphate to form 1-acyl-sn-glycerol 3-phosphate (lysophosphatidic acid or LPA). Third, the enzyme 1-acyl-sn-glycerol-3-phosphate acyltransferase converts LPA into phosphatidic acid (PA or 1,2-diacyl-sn-glycerol 3-phosphate) by esterifying an acyl-group to the sn-2 position of the glycerol backbone. PA is then transferred to the inner mitochondrial membrane to continue cardiolipin synthesis. Fourth, magnesium-dependent phosphatidate cytidylyltransferase catalyzes the conversion of PA into CDP-diacylglycerol. Fifth, CDP-diacylglycerol--glycerol-3-phosphate 3-phosphatidyltransferase synthesizes phosphatidylglycerophosphate (PGP). Sixth, phosphatidylglycerophosphatase and protein-tyrosine phosphatase dephosphorylates PGP to form phosphatidylglycerol (PG). Last, cardiolipin synthase catalyzes the synthesis of cardiolipin by transferring a phosphatidyl group from a second CDP-diacylglycerol to PG. It requires a divalent metal cation cofactor.

## Proteins
Glycerol-3-phosphate dehydrogenase [NAD(+)], cytoplasmic (Gpd1, P13707); Glycerol-3-phosphate dehydrogenase [NAD(+)], cytoplasmic (Gpd1, Q5DTS5); 1-Acyl-sn-glycerol-3-phosphate acyltransferase epsilon (Agpat5, Q9D1E8); 1-acyl-sn-glycerol-3-phosphate acyltransferase epsilon (Agpat5, Q8CGN6); Phosphatidate cytidylyltransferase 2 (Cds2, Q99L43); Phosphatidate cytidylyltransferase 2 (Cds2, Q6NSU1); CDP-diacylglycerol--glycerol-3-phosphate 3-phosphatidyltransferase, mitochondrial (Pgs1, Q8BHF7); CDP-diacylglycerol--glycerol-3-phosphate 3-phosphatidyltransferase, mitochondrial (Pgs1, Q8R4R7); Phosphatidylglycerophosphatase and protein-tyrosine phosphatase 1 (Ptpmt1, Q66GT5); Phosphatidylglycerophosphatase and protein-tyrosine phosphatase 1 (Ptpmt1, Q9D622); Glycerol-3-phosphate acyltransferase; Cardiolipin synthase

## Genes in the diagram
Gpam, Crls1

## Metabolites
Coenzyme A; Cytidine monophosphate; Cytidine triphosphate; Dihydroxyacetone phosphate; Glycerol 3-phosphate; Hydrogen Ion; LysoPA(8:0/0:0); NAD; NADH; Nonadecanoyl-CoA; Octanoyl-CoA; PA(8:0/19:0); PG(16:0/16:0); Phosphate; Pyrophosphate; Water

## Reactions among these elements
1. Dihydroxyacetone phosphate + NADH => Glycerol 3-phosphate + NAD; catalysed by Glycerol-3-phosphate dehydrogenase [NAD(+)], cytoplasmic (Gpd1)
2. Octanoyl-CoA + Glycerol 3-phosphate => Coenzyme A + LysoPA(8:0/0:0); catalysed by Glycerol-3-phosphate acyltransferase (Gpam)
3. LysoPA(8:0/0:0) + Nonadecanoyl-CoA => Coenzyme A + PA(8:0/19:0); catalysed by 1-Acyl-sn-glycerol-3-phosphate acyltransferase epsilon

## References
PMID 3027100, PMID 3755721, PMID 3015943, PMID 1721057, PMID 16682971, PMID 16141072